RECON1_biomass (MarindeMasLab/22123-computational-precision-medicine-course): Glutathione metabolism
Organism: Homo sapiens
8 reactions and 13 genes.
The model file names no subsystems; reactions are grouped by the subsystem or pathway that their identifiers have in BiGG, VMH, KEGG or MetaCyc, so a group may be only a fragment of its pathway.

1. Glutathione peridoxase, EC 1.11.1.9
   2 Reduced glutathione + Hydrogen peroxide <-> Oxidized glutathione + 2 H2O  (cytosol)
   Genes: PRDX1 or PRDX1 or GPX1 or PRDX1 or GPX4 or PRDX2 or GPX1 or GPX2 or PRDX2 or PRDX2
   Rhea 16833, 16836; KEGG R00274; MetaNetX MNXR100446

2. Glutathione peroxidase, EC 1.11.1.9
   2 Reduced glutathione + Hydrogen peroxide <-> Oxidized glutathione + 2 H2O  (extracellular space)
   Genes: GPX6 or GPX3
   Rhea 16833, 16836; KEGG R00274; MetaNetX MNXR100446

3. Glutathione transport into mitochondria
   ATP [cytosol] + Reduced glutathione [cytosol] + H2O [cytosol] <-> ADP [cytosol] + Reduced glutathione [mitochondria] + H+ [cytosol] + Phosphate [cytosol]
   Rhea 29788, 29791; MetaNetX MNXR100447

4. Glutathione peroxidase  mitochondria, EC 1.11.1.9
   2 Reduced glutathione + Hydrogen peroxide <-> Oxidized glutathione + 2 H2O  (mitochondria)
   Genes: GPX4 or PRDX3 or PRDX3
   Rhea 16833, 16836; KEGG R00274; MetaNetX MNXR100446

5. Alanyl aminopeptidase (cys-gly) (e), EC 3.4.11.2, 3.4.13.18, 3.4.11.23, 3.4.11.1, 3.4.13.-
   Cys Gly + H2O -> L-Cysteine + Glycine  (extracellular space)
   Genes: ANPEP
   Rhea 28786, 28785; KEGG R00899; MetaNetX MNXR95828

6. Gamma-glutamylcyclotransferase
   5 L Glutamyl L alanine [extracellular space] -> 5-Oxoproline [cytosol] + L-Alanine [cytosol]
   Genes: GGCT
   MetaNetX MNXR143124

7. 5-Oxoproline amidohydrolase (ATP-hydrolysing) (ir), EC 3.5.2.9
   5-Oxoproline + ATP + 2 H2O -> ADP + L-Glutamate + H+ + Phosphate  (cytosol)
   Genes: OPLAH
   Rhea 10348, 10349; KEGG R00251; MetaNetX MNXR138674

8. G-glutamyltransferase (e)
   L-Alanine [cytosol] + Reduced glutathione [cytosol] -> Cys Gly [extracellular space] + 5 L Glutamyl L alanine [extracellular space]
   Genes: GGT1 or GGT1 or GGT3P or GGT1
   MetaNetX MNXR100452

Genes: ANPEP, GGCT, PRDX1, GPX1, GPX4, PRDX2, GPX2, GPX6, GPX3, PRDX3, GGT1, GGT3P, OPLAH